One subsystem of Lactobacillus plantarum strain P62 (Tjmoutinho/Lactobacillus), a genome-scale metabolic model of Lactiplantibacillus plantarum: 16 reactions and 20 genes.
The model file names no subsystems; reactions are grouped by the subsystem or pathway that their identifiers have in BiGG, VMH, KEGG or MetaCyc, so a group may be only a fragment of its pathway.

1. UDPglucose 4-epimerase, EC 5.1.3.2
   UDP-glucose <=> UDP-galactose  (cytosol)
   Genes: 1590_._331_._peg_._1023 or 1590_._331_._peg_._1943 or 1590_._331_._peg_._352

2. UDP-D-galactopyranose furanomutase, EC 5.4.99.9
   UDP-galactose <=> UDP-D-galacto-1,4-furanose  (cytosol)
   Genes: 1590_._331_._peg_._1255

3. UTP:alpha-D-galactose-1-phosphate uridylyltransferase, EC 2.7.7.10
   UTP + D-Galactose 1-phosphate <=> PPi + UDP-galactose  (cytosol)
   Genes: 1590_._331_._peg_._353 or 1590_._331_._peg_._785

4. D-Galactose 6-phosphate ketol-isomerase, EC 5.3.1.26
   6-Phospho-D-galactose <=> D-Tagatose 6-phosphate  (cytosol)
   Genes: 1590_._331_._peg_._298

5. UTP:D-Tagatose 6-phosphate 1-phosphotransferase, EC 2.7.1.11
   UTP + D-Tagatose 6-phosphate <=> UDP + H+ + D-Tagatose 1,6-biphosphate  (cytosol)
   Genes: 1590_._331_._peg_._1419 or 1590_._331_._peg_._2544

6. CTP:D-Tagatose 6-phosphate 1-phosphotransferase, EC 2.7.1.11
   CTP + D-Tagatose 6-phosphate <=> H+ + CDP + D-Tagatose 1,6-biphosphate  (cytosol)
   Genes: 1590_._331_._peg_._1419 or 1590_._331_._peg_._2544

7. ATP:D-tagatose-6-phosphate 1-phosphotransferase, EC 2.7.1.11, 2.7.1.144, 2.7.1.56
   ATP + D-Tagatose 6-phosphate <=> ADP + H+ + D-Tagatose 1,6-biphosphate  (cytosol)
   Genes: 1590_._331_._peg_._1014 or 1590_._331_._peg_._2489 or (1590_._331_._peg_._1419 or 1590_._331_._peg_._2544) or 1590_._331_._peg_._351

8. ITP:D-Tagatose 6-phosphate 1-phosphotransferase, EC 2.7.1.11
   ITP + D-Tagatose 6-phosphate <=> H+ + IDP + D-Tagatose 1,6-biphosphate  (cytosol)
   Genes: 1590_._331_._peg_._1419 or 1590_._331_._peg_._2544

9. Galactitol-1-phosphate:NAD oxidoreductase, EC 1.1.1.-, 1.1.1.251
   NAD + Galactitol 1-phosphate <=> NADH + H+ + D-Tagatose 6-phosphate  (cytosol)
   Genes: 1590_._331_._peg_._306 or 1590_._331_._peg_._306

10. a-galactosidase (stachyose), EC 3.2.1.22
   H2O + Stachyose => Galactose + Melitose  (cytosol)
   Genes: 1590_._331_._peg_._348

11. melibiose galactohydrolase, EC 3.2.1.22
   H2O + Melibiose <=> D-Glucose + Galactose  (cytosol)
   Genes: 1590_._331_._peg_._348

12. ATP:D-galactose 1-phosphotransferase, EC 2.7.1.6
   ATP + Galactose <=> ADP + H+ + D-Galactose 1-phosphate  (cytosol)
   Genes: 1590_._331_._peg_._351

13. Raffinose galactohydrolase, EC 3.2.1.22
   H2O + Melitose => Sucrose + Galactose  (cytosol)
   Genes: 1590_._331_._peg_._348

14. sucrose glucohydrolase, EC 3.2.1.10, 3.2.1.20, 3.2.1.48
   H2O + Sucrose => D-Glucose + D-Fructose  (cytosol)
   Genes: (1590_._331_._peg_._21 or 1590_._331_._peg_._24 or 1590_._331_._peg_._242 or 1590_._331_._peg_._38) or 1590_._331_._peg_._238

15. 2-dehydro-3-deoxy-D-galactonate-6-phosphate D-glyceraldehyde-3-phosphate-lyase (pyruvate-forming), EC 4.1.2.21, 4.1.2.55
   2-Dehydro-3-deoxy-D-galactonate 6-phosphate <=> Pyruvate + Glyceraldehyde3-phosphate  (cytosol)
   Genes: 1590_._331_._peg_._2309

16. rxn03838, EC 3.2.1.22
   H2O + Manninotriose => Galactose + Melibiose  (cytosol)
   Genes: 1590_._331_._peg_._348

Genes: 1590_._331_._peg_._1419, 1590_._331_._peg_._2544, 1590_._331_._peg_._1014, 1590_._331_._peg_._2489, 1590_._331_._peg_._351, 1590_._331_._peg_._1023, 1590_._331_._peg_._1943, 1590_._331_._peg_._352, 1590_._331_._peg_._21, 1590_._331_._peg_._24, 1590_._331_._peg_._242, 1590_._331_._peg_._38, 1590_._331_._peg_._238, 1590_._331_._peg_._1255, 1590_._331_._peg_._298, 1590_._331_._peg_._348, 1590_._331_._peg_._306, 1590_._331_._peg_._353, 1590_._331_._peg_._785, 1590_._331_._peg_._2309

Subsystem: Galactose metabolism